Path2Models BMID000000142463: Fructose and mannose metabolism
Organism: Wolbachia endosymbiont of Drosophila simulans wHa
4 reactions and 2 genes.
The model assigns no subsystems; reactions are grouped by the KEGG pathway of their KEGG reaction, so a group may be only a fragment of its pathway. Arrows are two-way because the pipeline did not curate directions.

- glycerone phosphate <=> D-glyceraldehyde 3-phosphate in the intracellular. D-glyceraldehyde-3-phosphate aldose-ketose-isomerase (EC 5.3.1.1), encoded by wHa_01370.
- H2O + D-fructofuranose 1,6-bisphosphate(4-) <=> beta-D-fructofuranose 6-phosphate(2-) + phosphate in the intracellular. D-Fructose-1,6-bisphosphate 1-phosphohydrolase (EC 3.1.3.11), encoded by wHa_05850.
- H(+) + D-fructofuranose 1,6-bisphosphate(4-) + ADP <=> ATP + beta-D-fructofuranose 6-phosphate(2-) in the intracellular. ATP:D-fructose-6-phosphate 1-phosphotransferase (EC 2.7.1.11), encoded by wHa_05850.
- H(+) + D-fructofuranose 1,6-bisphosphate(4-) + phosphate <=> diphosphate(3-) + beta-D-fructofuranose 6-phosphate(2-) in the intracellular. diphosphate:D-fructose-6-phosphate 1-phosphotransferase (EC 2.7.1.90), encoded by wHa_05850.

Genes: wHa_01370, wHa_05850